A KEGG organism pathway
Organism: Acyrthosiphon pisum (pea aphid) (Eukaryotes > Animals > Insects > other Insecta) (part 2 of 2)
Derived from the reference map by orthology, which does not show that the pathway is active here.

## Further reactions
Links Triacylglycerol and 1,2-Diacyl-sn-glycerol. Triacylglycerol + H2O <=> 1,2-Diacyl-sn-glycerol + Fatty acid (R02250, EC 3.1.1.3). Catalysed by bile salt-stimulated lipase: 100160638, 100165600; pancreatic triacylglycerol lipase: 100162715, 100163582, 100163959; pancreatic lipase-related protein 1: 100158740, 100160991, 100571472; pancreatic lipase-related protein 2: 100164907; gastric triacylglycerol lipase: 100164245, 100573061, 103308688, 107883086; patatin-like phospholipase domain-containing protein 2: 100162729.
1,2-Diacyl-sn-glycerol <=> Phosphatidate. Phosphatidate + H2O <=> 1,2-Diacyl-sn-glycerol + Orthophosphate (R02239, EC 3.1.3.4). Catalysed by phospholipid phosphatase: Ppap2a (100164616), 100165537, 100569308; phosphatidate phosphatase LPIN: Lpin (100162988).
Phosphatidylserine <=> Phosphatidylethanolamine. Phosphatidylserine <=> Phosphatidylethanolamine + CO2 (R02055, EC 4.1.1.65). Catalysed by phosphatidylserine decarboxylase: Pisd (100167700).
Phosphatidate <=> CDP-diacylglycerol. CTP + Phosphatidate <=> Diphosphate + CDP-diacylglycerol (R01799, EC 2.7.7.41). Catalysed by phosphatidate cytidylyltransferase: Cds (100163059).
Phosphatidate <=> 1-Acyl-sn-glycerol 3-phosphate. Phosphatidate + CoA <=> 1-Acyl-sn-glycerol 3-phosphate + Acyl-CoA (R02241, EC 2.3.1.51). Catalysed by lysophosphatidate acyltransferase: 100164497; lysocardiolipin and lysophospholipid acyltransferase: 115032990; lysophospholipid acyltransferase 1/2: 100167870; lysophosphatidic acid acyltransferase / lysophosphatidylinositol acyltransferase: 100168710.
1,2-Diacyl-sn-glycerol <=> Phosphatidate. ATP + 1,2-Diacyl-sn-glycerol <=> ADP + Phosphatidate (R02240, EC 2.7.1.107). Catalysed by diacylglycerol kinase (ATP): 100160810, 100163089, 100163751, 100166369, 100568607, 115034312.
Phosphatidylcholine <=> (9Z,12Z,15Z)-Octadecatrienoic acid. Phosphatidylcholine + H2O <=> 1-Acyl-sn-glycero-3-phosphocholine + (9Z,12Z,15Z)-Octadecatrienoic acid (R07859, EC 3.1.1.4). Catalysed by secretory phospholipase A2: GIIIspla2 (100569429), 100569970; phospholipase B1, membrane-associated: 100162939; calcium-independent phospholipase A2: iPLA2-VIA (100164748).
Phosphatidylethanolamine <=> 1,2-Diacyl-sn-glycerol. Phosphatidylethanolamine + H2O <=> 1,2-Diacyl-sn-glycerol + Ethanolamine phosphate (R02052, EC 3.1.4.62). Catalysed by sphingomyelin synthase / ceramide phosphoethanolamine synthase / phosphatidylethanolamine phospholipase C: 100162696; ceramide phosphoethanolamine synthase / phosphatidylethanolamine phospholipase C: 100160143.
Phosphatidylethanolamine <=> 1,2-Diacyl-sn-glycerol. CDP-ethanolamine + 1,2-Diacyl-sn-glycerol <=> CMP + Phosphatidylethanolamine (R02057, EC 2.7.8.1). Catalysed by ethanolaminephosphotransferase: 100159649; choline/ethanolamine phosphotransferase: bbc (100160590).
ADP <=> ATP. ATP + NDP <=> ADP + Nucleoside triphosphate (R00331, EC 2.7.4.6). Catalysed by nucleoside-diphosphate kinase: Awd1 (100144800), Awd2 (100144867), 100168200; adenylate/nucleoside-diphosphate kinase: 100165165.
L-Ornithine <=> L-Glutamate 5-semialdehyde. L-Ornithine + 2-Oxoglutarate <=> L-Glutamate 5-semialdehyde + L-Glutamate (R00667, EC 2.6.1.13). Catalysed by ornithine--oxo-acid transaminase: Oat (100168809).
L-Glutamate 5-semialdehyde <=> L-Glutamyl 5-phosphate. L-Glutamate 5-semialdehyde + Orthophosphate + NADP+ <=> L-Glutamyl 5-phosphate + NADPH + H+ (R03313, EC 1.2.1.41). Catalysed by delta-1-pyrroline-5-carboxylate synthetase: P5CS.
L-Ornithine <=> Putrescine. L-Ornithine <=> Putrescine + CO2 (R00670, EC 4.1.1.17). Catalysed by ornithine decarboxylase: 100161119, 100167299.
S-Adenosylmethioninamine + Putrescine <=> Spermidine. S-Adenosylmethioninamine + Putrescine <=> 5'-Methylthioadenosine + Spermidine (R01920, EC 2.5.1.16). Catalysed by spermidine synthase: 100164999, 100166082, 100168437.
sn-Glycerol 3-phosphate <=> Glycerone phosphate. sn-Glycerol 3-phosphate + NAD+ <=> Glycerone phosphate + NADH + H+ (R00842, EC 1.1.1.8). Catalysed by glycerol-3-phosphate dehydrogenase (NAD+): Gpdh1 (100160658).
sn-Glycerol 3-phosphate <=> Glycerone phosphate. sn-Glycerol 3-phosphate + FAD <=> Glycerone phosphate + FADH2 (R00848, EC 1.1.5.3). Catalysed by glycerol-3-phosphate dehydrogenase: Gpo1 (100160153).
sn-Glycerol 3-phosphate <=> 1-Acyl-sn-glycerol 3-phosphate. sn-Glycerol 3-phosphate + Acyl-CoA <=> 1-Acyl-sn-glycerol 3-phosphate + CoA (R00851, EC 2.3.1.15). Catalysed by glycerol-3-phosphate O-acyltransferase 1/2: mino (100166666); glycerol-3-phosphate O-acyltransferase 3/4: Gpat4 (100168781).
D-Ribulose 5-phosphate <=> D-Xylulose 5-phosphate (R01529, EC 5.1.3.1). Catalysed by ribulose-phosphate 3-epimerase: Rpe (100162871).
4-Hydroxy-3-polyprenylbenzoate <=> 3,4-Dihydroxy-5-polyprenylbenzoate. 4-Hydroxy-3-polyprenylbenzoate + 2 Reduced [2Fe-2S] ferredoxin + Oxygen + 2 H+ <=> 3,4-Dihydroxy-5-polyprenylbenzoate + 2 Oxidized [2Fe-2S] ferredoxin + H2O (R08770, EC 1.14.15.45). Catalysed by 4-hydroxy-3-polyprenylbenzoate 5-hydroxylase / 2-methoxy-6-polyprenylphenol 4-hydroxylase: 100165758, 100574105.
3,4-Dihydroxy-5-polyprenylbenzoate <=> 3-Methoxy-4-hydroxy-5-polyprenylbenzoate. 3,4-Dihydroxy-5-polyprenylbenzoate + S-Adenosyl-L-methionine <=> 3-Methoxy-4-hydroxy-5-polyprenylbenzoate + S-Adenosyl-L-homocysteine (R08771, EC 2.1.1.114). Catalysed by polyprenyldihydroxybenzoate methyltransferase / 3-demethylubiquinol 3-O-methyltransferase: Coq3 (100165711).
3-Methoxy-4-hydroxy-5-polyprenylbenzoate <=> 2-Polyprenyl-6-methoxyphenol. 3-Methoxy-4-hydroxy-5-polyprenylbenzoate <=> 2-Polyprenyl-6-methoxyphenol + CO2 (R08772, EC 4.1.1.130). Catalysed by 4-hydroxy-3-methoxy-5-polyprenylbenzoate decarboxylase: Coq4 (100160664).
2-Polyprenyl-6-methoxyphenol <=> 2-Polyprenyl-6-methoxy-1,4-benzoquinone. 2-Polyprenyl-6-methoxyphenol + Oxygen <=> 2-Polyprenyl-6-methoxy-1,4-benzoquinone + H2O (R08773, EC 1.14.13.-). Catalysed by 4-hydroxy-3-polyprenylbenzoate 5-hydroxylase / 2-methoxy-6-polyprenylphenol 4-hydroxylase: 100165758, 100574105.
2-Polyprenyl-6-methoxy-1,4-benzoquinone <=> 2-Polyprenyl-3-methyl-6-methoxy-1,4-benzoquinone. 2-Polyprenyl-6-methoxy-1,4-benzoquinone + S-Adenosyl-L-methionine <=> 2-Polyprenyl-3-methyl-6-methoxy-1,4-benzoquinone + S-Adenosyl-L-homocysteine (R08774). Catalysed by 2-methoxy-6-polyprenyl-1,4-benzoquinol methylase: Coq5.
2-Polyprenyl-3-methyl-6-methoxy-1,4-benzoquinone <=> 2-Polyprenyl-3-methyl-5-hydroxy-6-methoxy-1,4-benzoquinone. 2-Polyprenyl-3-methyl-6-methoxy-1,4-benzoquinone + Reduced acceptor + Oxygen <=> 2-Polyprenyl-3-methyl-5-hydroxy-6-methoxy-1,4-benzoquinone + Acceptor + H2O (R08775, EC 1.14.13.-). Catalysed by 3-demethoxyubiquinol 3-hydroxylase: Coq7.
2-Polyprenyl-3-methyl-5-hydroxy-6-methoxy-1,4-benzoquinone <=> Ubiquinone. 2-Polyprenyl-3-methyl-5-hydroxy-6-methoxy-1,4-benzoquinone + S-Adenosyl-L-methionine <=> Ubiquinone + S-Adenosyl-L-homocysteine (R08781, EC 2.1.1.64). Catalysed by polyprenyldihydroxybenzoate methyltransferase / 3-demethylubiquinol 3-O-methyltransferase: Coq3.
2-Polyprenyl-3-methyl-6-methoxy-1,4-benzoquinone <=> 2-Polyprenyl-3-methyl-5-hydroxy-6-methoxy-1,4-benzoquinone. 2-Polyprenyl-3-methyl-6-methoxy-1,4-benzoquinone + NADH + Oxygen <=> 2-Polyprenyl-3-methyl-5-hydroxy-6-methoxy-1,4-benzoquinone + NAD+ + H2O (R13408, EC 1.14.13.253). Catalysed by 3-demethoxyubiquinone 3-hydroxylase (NADH): Coq7.
D-Fructose 6-phosphate <=> D-Fructose 1,6-bisphosphate. ATP + D-Fructose 6-phosphate <=> ADP + D-Fructose 1,6-bisphosphate (R00756, EC 2.7.1.11). Catalysed by 6-phosphofructokinase 1: 100159683, Pfk (100160659).
D-Fructose 1,6-bisphosphate <=> Glycerone phosphate + D-Glyceraldehyde 3-phosphate (R01068, EC 4.1.2.13). Catalysed by fructose-bisphosphate aldolase, class I: Ald1 (100166128).
D-Glyceraldehyde 3-phosphate <=> Glycerone phosphate (R01015, EC 5.3.1.1). Catalysed by triosephosphate isomerase (TIM): Tpi (100165804).
D-Glyceraldehyde 3-phosphate <=> 3-Phospho-D-glyceroyl phosphate. D-Glyceraldehyde 3-phosphate + Orthophosphate + NAD+ <=> 3-Phospho-D-glyceroyl phosphate + NADH + H+ (R01061, EC 1.2.1.12). Catalysed by glyceraldehyde 3-phosphate dehydrogenase (phosphorylating): 100161065, 100167954, 100168448, 100168649, 100169122, 100571474.
D-Glyceraldehyde 3-phosphate + D-Fructose 6-phosphate <=> D-Erythrose 4-phosphate + D-Xylulose 5-phosphate. D-Fructose 6-phosphate + D-Glyceraldehyde 3-phosphate <=> D-Erythrose 4-phosphate + D-Xylulose 5-phosphate (R01067, EC 2.2.1.1). Catalysed by transketolase: 100161442.
D-Glyceraldehyde 3-phosphate + Sedoheptulose 7-phosphate <=> D-Xylulose 5-phosphate + D-Ribose 5-phosphate. Sedoheptulose 7-phosphate + D-Glyceraldehyde 3-phosphate <=> D-Ribose 5-phosphate + D-Xylulose 5-phosphate (R01641, EC 2.2.1.1). Catalysed by transketolase: 100161442.
D-Ribose 5-phosphate <=> 5-Phospho-alpha-D-ribose 1-diphosphate. ATP + D-Ribose 5-phosphate <=> AMP + 5-Phospho-alpha-D-ribose 1-diphosphate (R01049, EC 2.7.6.1). Catalysed by ribose-phosphate pyrophosphokinase: 100165332, 100165626.
D-Ribose 5-phosphate <=> D-Ribulose 5-phosphate (R01056, EC 5.3.1.6). Catalysed by ribose 5-phosphate isomerase A: Rpi (100169008).
D-Glyceraldehyde 3-phosphate + Sedoheptulose 7-phosphate <=> D-Erythrose 4-phosphate + D-Fructose 6-phosphate. Sedoheptulose 7-phosphate + D-Glyceraldehyde 3-phosphate <=> D-Erythrose 4-phosphate + D-Fructose 6-phosphate (R08575, EC 2.2.1.2). Catalysed by transaldolase: Taldo (100159186).
D-Fructose 6-phosphate <=> D-Fructose 1,6-bisphosphate. D-Fructose 1,6-bisphosphate + H2O <=> D-Fructose 6-phosphate + Orthophosphate (R00762, EC 3.1.3.11). Catalysed by fructose-1,6-bisphosphatase I: 100161475, 100570401.
L-2-Aminoadipate <=> 2-Oxoadipate. L-2-Aminoadipate + 2-Oxoglutarate <=> 2-Oxoadipate + L-Glutamate (R01939, EC 2.6.1.39). Catalysed by kynurenine/2-aminoadipate aminotransferase: 100159163, 100569638, 103310723.
2-Oxoadipate <=> Glutaryl-CoA. 2-Oxoadipate + CoA + NAD+ <=> Glutaryl-CoA + CO2 + NADH + H+ (R01933, EC 1.2.1.-). Catalysed by dihydrolipoyl dehydrogenase: 100162429; 2-oxoglutarate dehydrogenase E2 component (dihydrolipoamide succinyltransferase): 100162331.
Glutaryl-CoA <=> Crotonoyl-CoA. Glutaryl-CoA + Electron-transferring flavoprotein <=> Crotonoyl-CoA + Reduced electron-transferring flavoprotein + CO2 (R02488, EC 1.3.8.6). Catalysed by glutaryl-CoA dehydrogenase: 100163339.
L-2-Aminoadipate 6-semialdehyde <=> N6-(L-1,3-Dicarboxypropyl)-L-lysine. N6-(L-1,3-Dicarboxypropyl)-L-lysine + NAD+ + H2O <=> L-Glutamate + L-2-Aminoadipate 6-semialdehyde + NADH + H+ (R02313, EC 1.5.1.9). Catalysed by alpha-aminoadipic semialdehyde synthase: 100163885, 100166221.
N6-(L-1,3-Dicarboxypropyl)-L-lysine <=> L-Lysine. N6-(L-1,3-Dicarboxypropyl)-L-lysine + NADP+ + H2O <=> L-Lysine + 2-Oxoglutarate + NADPH + H+ (R00716, EC 1.5.1.8). Catalysed by alpha-aminoadipic semialdehyde synthase: 100163885, 100166221.
L-2-Aminoadipate <=> L-2-Aminoadipate 6-semialdehyde. L-2-Aminoadipate 6-semialdehyde + NAD+ + H2O <=> L-2-Aminoadipate + NADH + H+ (R03102, EC 1.2.1.31). Catalysed by aldehyde dehydrogenase family 7 member A1: Aldh7A1.
L-2-Aminoadipate <=> L-2-Aminoadipate 6-semialdehyde. L-2-Aminoadipate 6-semialdehyde + NADP+ + H2O <=> L-2-Aminoadipate + NADPH + H+ (R03103, EC 1.2.1.31). Catalysed by aldehyde dehydrogenase family 7 member A1: Aldh7A1.
S-Adenosyl-L-methionine <=> S-Adenosylmethioninamine. S-Adenosyl-L-methionine + H+ <=> S-Adenosylmethioninamine + CO2 (R00178, EC 4.1.1.50). Catalysed by S-adenosylmethionine decarboxylase: SamDC (100144779).
L-Arginine <=> L-Citrulline. 2 L-Arginine + 4 Oxygen + 3 NADPH + 3 H+ <=> 2 Nitric oxide + 2 L-Citrulline + 3 NADP+ + 4 H2O (R00557, EC 1.14.13.39). Catalysed by nitric-oxide synthase, brain: Nos (100160390).
Isocitrate <=> 2-Oxoglutarate. Isocitrate + NAD+ <=> 2-Oxoglutarate + CO2 + NADH + H+ (R00709, EC 1.1.1.41). Catalysed by isocitrate dehydrogenase (NAD+): Idh3a (100161204), 100161939, 100162792, 100163197, 100571286.
Isocitrate <=> Oxalosuccinate. Isocitrate + NADP+ <=> Oxalosuccinate + NADPH + H+ (R01899, EC 1.1.1.42). Catalysed by isocitrate dehydrogenase: Idh (100159933), 100167396.
Oxalosuccinate <=> 2-Oxoglutarate. Oxalosuccinate <=> 2-Oxoglutarate + CO2 (R00268, EC 1.1.1.42). Catalysed by isocitrate dehydrogenase: Idh, 100167396.
(S)-Malate <=> Fumarate. (S)-Malate <=> Fumarate + H2O (R01082, EC 4.2.1.2). Catalysed by fumarate hydratase, class II: 100166380.
D-Glucose 1-phosphate <=> alpha-D-Glucose 6-phosphate (R00959, EC 5.4.2.2). Catalysed by phosphoglucomutase: Pgm1 (100160293); phosphoglucomutase / phosphopentomutase: Pgm2a (100163975).
alpha-D-Glucose 6-phosphate <=> beta-D-Glucose 6-phosphate (R02739, EC 5.1.3.15, 5.3.1.9). Catalysed by glucose-6-phosphate 1-epimerase: 100159252; glucose-6-phosphate isomerase: Pgi (100161161).
beta-D-Glucose 6-phosphate <=> D-Glucono-1,5-lactone 6-phosphate. beta-D-Glucose 6-phosphate + NADP+ <=> D-Glucono-1,5-lactone 6-phosphate + NADPH + H+ (R02736, EC 1.1.1.363, 1.1.1.49). Catalysed by glucose-6-phosphate 1-dehydrogenase: Zw (100159375).
D-Glucono-1,5-lactone 6-phosphate <=> 6-Phospho-D-gluconate. D-Glucono-1,5-lactone 6-phosphate + H2O <=> 6-Phospho-D-gluconate (R02035, EC 3.1.1.31). Catalysed by 6-phosphogluconolactonase: Pgls (100165291).
6-Phospho-D-gluconate <=> D-Ribulose 5-phosphate. 6-Phospho-D-gluconate + NADP+ <=> D-Ribulose 5-phosphate + CO2 + NADPH + H+ (R01528, EC 1.1.1.44). Catalysed by 6-phosphogluconate dehydrogenase: Pgd (100167791).
6-Phospho-D-gluconate <=> D-Ribulose 5-phosphate. 6-Phospho-D-gluconate + NAD+ <=> D-Ribulose 5-phosphate + CO2 + NADH + H+ (R10221, EC 1.1.1.343). Catalysed by 6-phosphogluconate dehydrogenase: Pgd.
beta-D-Glucose 6-phosphate <=> D-Glucono-1,5-lactone 6-phosphate. beta-D-Glucose 6-phosphate + NAD+ <=> D-Glucono-1,5-lactone 6-phosphate + NADH + H+ (R10907, EC 1.1.1.363). Catalysed by glucose-6-phosphate 1-dehydrogenase: Zw.
alpha-D-Glucose 6-phosphate <=> beta-D-Fructose 6-phosphate (R02740, EC 5.3.1.9). Catalysed by glucose-6-phosphate isomerase: Pgi.
alpha-D-Glucose 6-phosphate <=> D-Fructose 6-phosphate (R13199, EC 5.3.1.9). Catalysed by glucose-6-phosphate isomerase: Pgi.
D-Glucose 1-phosphate <=> D-Glucose 6-phosphate (R08639, EC 5.4.2.2). Catalysed by phosphoglucomutase: Pgm1.
D-Glucose 6-phosphate <=> D-Glucose. ATP + D-Glucose <=> ADP + D-Glucose 6-phosphate (R00299, EC 2.7.1.1, 2.7.1.2). Catalysed by hexokinase: 100158700, 100161919, Hex-A (100169524); glucokinase: 103310688.
D-Glucose <=> D-Glucono-1,5-lactone. D-Glucose + Quinone <=> D-Glucono-1,5-lactone + Hydroquinone (R00305, EC 1.1.5.9). Catalysed by glucose 1-dehydrogenase (FAD, quinone): 100162078, 100162717, Gld (100163673).
D-Glucono-1,5-lactone <=> D-Gluconic acid. D-Glucono-1,5-lactone + H2O <=> D-Gluconic acid (R01519, EC 3.1.1.17). Catalysed by gluconolactonase: 100162135.
D-Glucose 6-phosphate <=> D-Fructose 6-phosphate (R00771, EC 5.3.1.9). Catalysed by glucose-6-phosphate isomerase: Pgi.
D-Glucose 6-phosphate <=> 1D-myo-Inositol 3-phosphate (R07324, EC 5.5.1.4). Catalysed by myo-inositol-1-phosphate synthase: Inos (100165142).
1D-myo-Inositol 3-phosphate <=> myo-Inositol. 1D-myo-Inositol 3-phosphate + H2O <=> myo-Inositol + Orthophosphate (R01187, EC 3.1.3.25). Catalysed by myo-inositol-1(or 4)-monophosphatase: 100168304, 100169259.
Starch <=> D-Glucose 1-phosphate. Starch + Orthophosphate <=> Amylose + D-Glucose 1-phosphate (R02111, EC 2.4.1.1). Catalysed by glycogen phosphorylase: Glyp (100159778); glycogen debranching enzyme: 100159564.
alpha,alpha-Trehalose <=> D-Glucose. alpha,alpha-Trehalose + H2O <=> 2 D-Glucose (R00010, EC 3.2.1.28). Catalysed by alpha,alpha-trehalase: 100158990, 100161043, 100162689, 100163246, 100166604, 100167935, 100168052, 100168671, 100571987, 100574398, 103309941.
Succinate <=> Succinyl-CoA. GTP + Succinate + CoA <=> GDP + Orthophosphate + Succinyl-CoA (R00432, EC 6.2.1.4). Catalysed by succinyl-CoA synthetase alpha subunit: Scsalpha1 (100168943); succinyl-CoA synthetase beta subunit: ScsbetaG (100168560), ScsbetaA (100168788).
Succinate <=> Succinyl-CoA. ITP + Succinate + CoA <=> IDP + Orthophosphate + Succinyl-CoA (R00727, EC 6.2.1.4). Catalysed by succinyl-CoA synthetase alpha subunit: Scsalpha1; succinyl-CoA synthetase beta subunit: ScsbetaG, ScsbetaA.
Succinate <=> Fumarate. Quinone + Succinate <=> Hydroquinone + Fumarate (R02164, EC 1.3.5.1). Catalysed by succinate dehydrogenase (ubiquinone) flavoprotein subunit: SdhA (100166540); succinate dehydrogenase (ubiquinone) iron-sulfur subunit: Sdhb (100162363); succinate dehydrogenase (ubiquinone) cytochrome b560 subunit: 100165770; succinate dehydrogenase (ubiquinone) membrane anchor subunit: 100165798, 100166213.
L-Threonine <=> Glycine. L-Threonine <=> Glycine + Acetaldehyde (R00751, EC 4.1.2.48). Catalysed by threonine aldolase: 100159142, 100161178.
L-Threonine <=> 2-Oxobutanoate. L-Threonine <=> 2-Oxobutanoate + Ammonia (R00996, EC 4.3.1.19). Catalysed by threonine dehydratase: Srr.
Fe-coproporphyrin III <=> Coproporphyrin III. Fe-coproporphyrin III + 2 H+ <=> Coproporphyrin III + Fe2+ (R11329, EC 4.99.1.9). Catalysed by protoporphyrin/coproporphyrin ferrochelatase: FeCH.
Aminofructose 6-phosphate <=> Iminoerythrose 4-phosphate. Aminofructose 6-phosphate + D-Ribose 5-phosphate <=> Iminoerythrose 4-phosphate + Sedoheptulose 7-phosphate (R06590, EC 2.2.1.1). Catalysed by transketolase: 100161442.
AMP <=> ADP. ATP + AMP <=> 2 ADP (R00127, EC 2.7.4.3). Catalysed by adenylate kinase: Ak1 (100161348), Ak2 (100163893), 100165329, 100569374, 103308028, 103308650; adenylate kinase: Ak6 (100163917); adenylate/nucleoside-diphosphate kinase: 100165165.
AMP <=> IMP. AMP + H2O <=> IMP + Ammonia (R00181, EC 3.5.4.6). Catalysed by AMP deaminase: AMPdeam (100167425).
IMP <=> 1-(5'-Phosphoribosyl)-5-formamido-4-imidazolecarboxamide. IMP + H2O <=> 1-(5'-Phosphoribosyl)-5-formamido-4-imidazolecarboxamide (R01127, EC 3.5.4.10). Catalysed by phosphoribosylaminoimidazolecarboxamide formyltransferase / IMP cyclohydrolase: 100168194.
IMP <=> Xanthosine 5'-phosphate. IMP + NAD+ + H2O <=> Xanthosine 5'-phosphate + NADH + H+ (R01130, EC 1.1.1.205). Catalysed by IMP dehydrogenase: ras (100163263).
Xanthosine 5'-phosphate <=> Xanthosine. Xanthosine 5'-phosphate + H2O <=> Xanthosine + Orthophosphate (R02719, EC 3.1.3.5). Catalysed by 5'-nucleotidase: 100159257, Nt5b (100166892); 5'-nucleotidase: 100160663, 100161212, 100162698, 100164432, 100169565, 103309602, 103311672.
AMP <=> ADP. Nucleoside triphosphate + AMP <=> NDP + ADP (R00333, EC 2.7.4.10). Catalysed by nucleoside-triphosphate--adenylate kinase: Ak3 (100161031).
L-Asparagine <=> L-Aspartate. L-Asparagine + H2O <=> L-Aspartate + Ammonia (R00485, EC 3.5.1.1). Catalysed by L-asparaginase / beta-aspartyl-peptidase: 100158730.
Sulfate <=> Adenylyl sulfate. ATP + Sulfate <=> Diphosphate + Adenylyl sulfate (R00529, EC 2.7.7.4). Catalysed by 3'-phosphoadenosine 5'-phosphosulfate synthase: 100168550, 100571797, 100571805, 107882139.
L-Asparagine <=> L-Aspartate. ATP + L-Aspartate + L-Glutamine + H2O <=> AMP + Diphosphate + L-Asparagine + L-Glutamate (R00578, EC 6.3.5.4). Catalysed by asparagine synthase (glutamine-hydrolysing): AsnS (100160265).
N-Acetylornithine <=> L-Ornithine. N-Acetylornithine + H2O <=> Acetate + L-Ornithine (R00669, EC 3.5.1.14). Catalysed by aminoacylase: 100162258, 100165297, 100169089.
Ethanol <=> Acetaldehyde. Ethanol + NADP+ <=> Acetaldehyde + NADPH + H+ (R00746, EC 1.1.1.2). Catalysed by alcohol dehydrogenase (NADP+): 100159357.
Ethanol <=> Acetaldehyde. Ethanol + NAD+ <=> Acetaldehyde + NADH + H+ (R00754, EC 1.1.1.1). Catalysed by S-(hydroxymethyl)glutathione dehydrogenase / alcohol dehydrogenase: Fdh (100164837).
5-Phosphoribosylamine <=> 5-Phospho-alpha-D-ribose 1-diphosphate. 5-Phosphoribosylamine + Diphosphate + L-Glutamate <=> L-Glutamine + 5-Phospho-alpha-D-ribose 1-diphosphate + H2O (R01072, EC 2.4.2.14). Catalysed by amidophosphoribosyltransferase: 100160599.
L-Leucine <=> 4-Methyl-2-oxopentanoate. L-Leucine + 2-Oxoglutarate <=> 4-Methyl-2-oxopentanoate + L-Glutamate (R01090, EC 2.6.1.42). Catalysed by branched-chain amino acid aminotransferase: Bcat.
Butanoyl-CoA <=> Crotonoyl-CoA. Butanoyl-CoA + FAD <=> FADH2 + Crotonoyl-CoA (R01175, EC 1.3.3.6, 1.3.8.1, 1.3.8.7). Catalysed by acyl-CoA oxidase: 100159207, 100163509, 100168090; butyryl-CoA dehydrogenase: 100166852, Arc42 (100168685); acyl-CoA dehydrogenase: Mcad (100159764); short-chain 2-methylacyl-CoA dehydrogenase: 100161123.
alpha-D-Glucose <=> beta-D-Glucose (R01602, EC 5.1.3.3). Catalysed by aldose 1-epimerase: 100162498, 100166643, 103309947.
beta-D-Glucose <=> beta-D-Glucose 6-phosphate. ATP + beta-D-Glucose <=> ADP + beta-D-Glucose 6-phosphate (R01600, EC 2.7.1.1, 2.7.1.2). Catalysed by hexokinase: 100158700, 100161919, Hex-A; glucokinase: 103310688.
alpha-D-Glucose <=> alpha-D-Glucose 6-phosphate. ATP + alpha-D-Glucose <=> ADP + alpha-D-Glucose 6-phosphate (R01786, EC 2.7.1.1, 2.7.1.2). Catalysed by hexokinase: 100158700, 100161919, Hex-A; glucokinase: 103310688.
(S)-3-Hydroxybutanoyl-CoA <=> Acetoacetyl-CoA. (S)-3-Hydroxybutanoyl-CoA + NAD+ <=> Acetoacetyl-CoA + NADH + H+ (R01975, EC 1.1.1.35). Catalysed by 3-hydroxyacyl-CoA dehydrogenase: Hadh (100169569).
2-Hexaprenyl-3-methyl-5-hydroxy-6-methoxy-1,4-benzoquinone <=> Ubiquinone-6. 2-Hexaprenyl-3-methyl-5-hydroxy-6-methoxy-1,4-benzoquinone + S-Adenosyl-L-methionine <=> Ubiquinone-6 + S-Adenosyl-L-homocysteine (R02175, EC 2.1.1.64). Catalysed by polyprenyldihydroxybenzoate methyltransferase / 3-demethylubiquinol 3-O-methyltransferase: Coq3.
Bilirubin <=> Bilirubin beta-diglucuronide. 2 UDP-glucuronate + Bilirubin <=> 2 UDP + Bilirubin beta-diglucuronide (R02389, EC 2.4.1.17). Catalysed by glucuronosyltransferase: 100159463, 100159558, 100159691, 100160142, 100160202, 100160324, 100160380, 100160634, 100160721, 100160783, 100160886, 100161224, 100161787, 100161859, 100162244, 100162411, 100162434, 100162688, 100162731, 100163099, 100164992, 100165933, 100165952, 100166164, 100166674, 100167261, 100167543, 100168108, 100168531, 100168601, 100168987, 100169261, 100169313, 100169323, 100169551, 100169601, 100572074, 100572207, 103307626, 103309591, 103310346, 115033508, 115033509.
Bilirubin beta-diglucuronide <=> D-Urobilinogen. Bilirubin beta-diglucuronide + 2 H2O + 3 Reduced acceptor <=> D-Urobilinogen + 2 D-Glucuronate + 3 Acceptor (R04979, EC 3.2.1.31). Catalysed by beta-glucuronidase: 100165307, 100168343.
Bilirubin <=> Biliverdin. Bilirubin + NAD+ <=> Biliverdin + NADH + H+ (R02391, EC 1.3.1.24). Catalysed by biliverdin reductase / flavin reductase: Blvrb (100168586), 100574136.
Bilirubin <=> Biliverdin. Bilirubin + NADP+ <=> Biliverdin + NADPH + H+ (R02393, EC 1.3.1.24). Catalysed by biliverdin reductase / flavin reductase: Blvrb, 100574136.
Long-chain acyl-CoA <=> Long-chain alcohol. Long-chain acyl-CoA + 2 NADPH + 2 H+ <=> Long-chain alcohol + 2 NADP+ + CoA (R10104, EC 1.2.1.84). Catalysed by alcohol-forming fatty acyl-CoA reductase: 100159637, 100159797, 100160356, 100160396, 100161452, 100162149, 100162472, 100162974, 100162989, 100164181, 100166286, 100166788, 100166872, 100167005, 100167250, 100167492, 100168085, 100168092, 100168112, 100168713, 100169017, 100169263, 100569736, 100572496, 100575819, 103309349, 107882160.
(S)-3-Hydroxybutanoyl-CoA <=> Crotonoyl-CoA. (S)-3-Hydroxybutanoyl-CoA <=> Crotonoyl-CoA + H2O (R03026, EC 4.2.1.17). Catalysed by enoyl-CoA hydratase: Echs1 (100159954); enoyl-CoA hydratase / long-chain 3-hydroxyacyl-CoA dehydrogenase: Mtpalpha (100165657).
(S)-2-Methylbutanoyl-CoA <=> 2-Methylbut-2-enoyl-CoA. (S)-2-Methylbutanoyl-CoA + Acceptor <=> 2-Methylbut-2-enoyl-CoA + Reduced acceptor (R03172, EC 1.3.8.1, 1.3.8.5, 1.3.8.7). Catalysed by butyryl-CoA dehydrogenase: 100166852, Arc42; acyl-CoA dehydrogenase: Mcad; short-chain 2-methylacyl-CoA dehydrogenase: 100161123.
Links (S)-2-Methylbutanoyl-CoA and CoA. (S)-2-Methylbutanoyl-CoA + Enzyme N6-(dihydrolipoyl)lysine <=> CoA + [Dihydrolipoyllysine-residue (2-methylpropanoyl)transferase] S-(2-methylbutanoyl)dihydrolipoyllysine (R03174, EC 2.3.1.168). Catalysed by 2-oxoisovalerate dehydrogenase E2 component (dihydrolipoyl transacylase): Dbct (100165054).
(2E,6E)-Farnesol <=> 2-trans,6-trans-Farnesal. (2E,6E)-Farnesol + NADP+ <=> 2-trans,6-trans-Farnesal + NADPH + H+ (R03264, EC 1.1.1.216). Catalysed by NADP+-dependent farnesol dehydrogenase: 100159964, 100160714, 100160733, 100162026, 100162229, 100164304, 100166294, 100168880, 100169616, 100301633, 100571213.
5-Phosphoribosylamine <=> 5'-Phosphoribosylglycinamide. ATP + 5-Phosphoribosylamine + Glycine <=> ADP + Orthophosphate + 5'-Phosphoribosylglycinamide (R04144, EC 6.3.4.13). Catalysed by phosphoribosylamine--glycine ligase / phosphoribosylglycinamide formyltransferase / phosphoribosylformylglycinamidine cyclo-ligase: 100168774.
5'-Phosphoribosylglycinamide <=> 5'-Phosphoribosyl-N-formylglycinamide. 10-Formyltetrahydrofolate + 5'-Phosphoribosylglycinamide <=> Tetrahydrofolate + 5'-Phosphoribosyl-N-formylglycinamide (R04325, EC 2.1.2.2). Catalysed by phosphoribosylamine--glycine ligase / phosphoribosylglycinamide formyltransferase / phosphoribosylformylglycinamidine cyclo-ligase: 100168774.
5'-Phosphoribosyl-N-formylglycinamide <=> 2-(Formamido)-N1-(5'-phosphoribosyl)acetamidine. ATP + 5'-Phosphoribosyl-N-formylglycinamide + L-Glutamine + H2O <=> ADP + Orthophosphate + 2-(Formamido)-N1-(5'-phosphoribosyl)acetamidine + L-Glutamate (R04463, EC 6.3.5.3). Catalysed by phosphoribosylformylglycinamidine synthase: Pfas (100159986).
2-(Formamido)-N1-(5'-phosphoribosyl)acetamidine <=> Aminoimidazole ribotide. ATP + 2-(Formamido)-N1-(5'-phosphoribosyl)acetamidine <=> ADP + Orthophosphate + Aminoimidazole ribotide (R04208, EC 6.3.3.1). Catalysed by phosphoribosylamine--glycine ligase / phosphoribosylglycinamide formyltransferase / phosphoribosylformylglycinamidine cyclo-ligase: 100168774.
1-(5-Phospho-D-ribosyl)-5-amino-4-imidazolecarboxylate <=> Aminoimidazole ribotide. 1-(5-Phospho-D-ribosyl)-5-amino-4-imidazolecarboxylate <=> Aminoimidazole ribotide + CO2 (R04209, EC 4.1.1.21). Catalysed by phosphoribosylaminoimidazole carboxylase / phosphoribosylaminoimidazole-succinocarboxamide synthase: Paics (100169501).
1-(5-Phospho-D-ribosyl)-5-amino-4-imidazolecarboxylate <=> 1-(5'-Phosphoribosyl)-5-amino-4-(N-succinocarboxamide)-imidazole. ATP + 1-(5-Phospho-D-ribosyl)-5-amino-4-imidazolecarboxylate + L-Aspartate <=> ADP + Orthophosphate + 1-(5'-Phosphoribosyl)-5-amino-4-(N-succinocarboxamide)-imidazole (R04591, EC 6.3.2.6). Catalysed by phosphoribosylaminoimidazole carboxylase / phosphoribosylaminoimidazole-succinocarboxamide synthase: Paics.
1-(5'-Phosphoribosyl)-5-amino-4-(N-succinocarboxamide)-imidazole <=> 1-(5'-Phosphoribosyl)-5-amino-4-imidazolecarboxamide. 1-(5'-Phosphoribosyl)-5-amino-4-(N-succinocarboxamide)-imidazole <=> Fumarate + 1-(5'-Phosphoribosyl)-5-amino-4-imidazolecarboxamide (R04559, EC 4.3.2.2). Catalysed by adenylosuccinate lyase: 100160523, 100166999.
1-(5'-Phosphoribosyl)-5-amino-4-imidazolecarboxamide <=> 1-(5'-Phosphoribosyl)-5-formamido-4-imidazolecarboxamide. 10-Formyltetrahydrofolate + 1-(5'-Phosphoribosyl)-5-amino-4-imidazolecarboxamide <=> Tetrahydrofolate + 1-(5'-Phosphoribosyl)-5-formamido-4-imidazolecarboxamide (R04560, EC 2.1.2.3). Catalysed by phosphoribosylaminoimidazolecarboxamide formyltransferase / IMP cyclohydrolase: 100168194.
(2S,3S)-3-Hydroxy-2-methylbutanoyl-CoA <=> 2-Methylacetoacetyl-CoA. (2S,3S)-3-Hydroxy-2-methylbutanoyl-CoA + NAD+ <=> 2-Methylacetoacetyl-CoA + NADH + H+ (R04203, EC 1.1.1.178, 1.1.1.35). Catalysed by 3-hydroxyacyl-CoA dehydrogenase: Hadh; 3-hydroxyacyl-CoA dehydrogenase / 3-hydroxy-2-methylbutyryl-CoA dehydrogenase: scu (100164493).
(2S,3S)-3-Hydroxy-2-methylbutanoyl-CoA <=> 2-Methylbut-2-enoyl-CoA. (2S,3S)-3-Hydroxy-2-methylbutanoyl-CoA <=> 2-Methylbut-2-enoyl-CoA + H2O (R04204, EC 4.2.1.17). Catalysed by enoyl-CoA hydratase: Echs1; enoyl-CoA hydratase / long-chain 3-hydroxyacyl-CoA dehydrogenase: Mtpalpha.
Lathosterol <=> 7-Dehydrocholesterol. Lathosterol + 2 Ferrocytochrome b5 + Oxygen + 2 H+ <=> 7-Dehydrocholesterol + 2 Ferricytochrome b5 + 2 H2O (R07215, EC 1.14.19.20). Catalysed by Delta7-sterol 5-desaturase: 100163267.
1,7-Dimethylxanthine <=> 1,7-Dimethyluric acid. 1,7-Dimethylxanthine + Oxygen + H2O <=> 1,7-Dimethyluric acid + Hydrogen peroxide (R07977, EC 1.17.3.2). Catalysed by xanthine dehydrogenase/oxidase: ry (100169249).
Very-long-chain (3R)-3-hydroxyacyl-CoA <=> Very-long-chain 3-oxoacyl-CoA. Very-long-chain (3R)-3-hydroxyacyl-CoA + NADP+ <=> Very-long-chain 3-oxoacyl-CoA + NADPH + H+ (R10826, EC 1.1.1.330). Catalysed by 17beta-estradiol 17-dehydrogenase / very-long-chain 3-oxoacyl-CoA reductase: 100165431, 100167470.
Very-long-chain (3R)-3-hydroxyacyl-CoA <=> Very-long-chain trans-2,3-dehydroacyl-CoA. Very-long-chain (3R)-3-hydroxyacyl-CoA <=> Very-long-chain trans-2,3-dehydroacyl-CoA + H2O (R10827, EC 4.2.1.134). Catalysed by very-long-chain (3R)-3-hydroxyacyl-CoA dehydratase: 100144797.
UDP-glucose <=> D-Glucose 1-phosphate. UTP + D-Glucose 1-phosphate <=> Diphosphate + UDP-glucose (R00289, EC 2.7.7.9). Catalysed by UTP--glucose-1-phosphate uridylyltransferase: UGP (100160720), 100166544.
UDP-glucose <=> Amylose. UDP-glucose + Amylose <=> UDP + Amylose (R00292, EC 2.4.1.11). Catalysed by glycogen synthase: GlyS (100166026); glycogenin: Gyg (100164266).
D-Fructose <=> D-Fructose 6-phosphate. ATP + D-Fructose <=> ADP + D-Fructose 6-phosphate (R00760, EC 2.7.1.1). Catalysed by hexokinase: 100158700, 100161919, Hex-A.
Sucrose <=> D-Fructose. Sucrose + H2O <=> D-Fructose + D-Glucose (R00801, EC 3.2.1.20). Catalysed by alpha-glucosidase: 100159394; lysosomal alpha-glucosidase: 100158725, 100160797.
UDP-glucose <=> alpha,alpha'-Trehalose 6-phosphate. UDP-glucose + alpha-D-Glucose 6-phosphate <=> UDP + alpha,alpha'-Trehalose 6-phosphate (R02737, EC 2.4.1.15). Catalysed by trehalose 6-phosphate synthase/phosphatase: 100158991, 100165203, 100166104.
alpha,alpha'-Trehalose 6-phosphate <=> alpha,alpha-Trehalose. alpha,alpha'-Trehalose 6-phosphate + H2O <=> alpha,alpha-Trehalose + Orthophosphate (R02778, EC 3.1.3.12). Catalysed by trehalose 6-phosphate synthase/phosphatase: 100158991, 100165203, 100166104.
(S)-3-Methyl-2-oxopentanoic acid + Enzyme N6-(lipoyl)lysine <=> [Dihydrolipoyllysine-residue (2-methylpropanoyl)transferase] S-(2-methylbutanoyl)dihydrolipoyllysine + CO2 (R04225, EC 1.2.4.4). Catalysed by 2-oxoisovalerate dehydrogenase E1 component subunit alpha: BckdhA (100164806); 2-oxoisovalerate dehydrogenase E1 component subunit beta: BckdhB (100165320).
Prephytoene diphosphate <=> all-trans-Phytoene + Diphosphate (R07270, EC 2.5.1.32). Catalysed by 15-cis-phytoene synthase / lycopene beta-cyclase: 100159332, 100161104, 100571777, 100574964, 103308018.
Episterol + 2 Ferrocytochrome b5 + Oxygen + 2 H+ <=> 5,7,24(28)-Ergostatrienol + 2 Ferricytochrome b5 + 2 H2O (R07505). Catalysed by Delta7-sterol 5-desaturase: 100163267.
Enzyme N6-(dihydrolipoyl)lysine + NAD+ <=> Enzyme N6-(lipoyl)lysine + NADH + H+ (R07618, EC 1.8.1.4). Catalysed by dihydrolipoyl dehydrogenase: 100162429.

## Other genes on the map
100160824: putative inositol monophosphatase 3 [K15759; EC 3.1.3.7]

Name of this pathway: Biosynthesis of secondary metabolites - Acyrthosiphon pisum (pea aphid)
KEGG pathway api01110

## Modules complete in this genome
C10-C20 isoprenoid biosynthesis, non-plant eukaryotes (M00367)
C5 isoprenoid biosynthesis, mevalonate pathway (M00095)
Lycopene biosynthesis, geranylgeranyl-PP => lycopene (M00097)
Heme biosynthesis, animals and fungi, glycine => heme (M00868)
